Carbon metabolism - Flavobacterium nakdongense
KEGG pathway fnd01200
Organism: Flavobacterium nakdongense (Prokaryotes > Bacteria > Bacteroidota > Flavobacterium)
Genes are placed on KEGG's reference pathway by orthology. The organism may not use every step.
Only part of this genome's gene assignments is listed here.
Class: Pathway map

Glycolysis, core module involving three-carbon compounds (module M00002, complete in this genome):
Step 1: Glycerone phosphate <=> D-Glyceraldehyde 3-phosphate. D-Glyceraldehyde 3-phosphate <=> Glycerone phosphate (R01015, EC 5.3.1.1). Catalysed by triosephosphate isomerase (TIM): tpiA (RF683_07030).
Step 2: D-Glyceraldehyde 3-phosphate <=> 3-Phospho-D-glyceroyl phosphate. D-Glyceraldehyde 3-phosphate + Orthophosphate + NAD+ <=> 3-Phospho-D-glyceroyl phosphate + NADH + H+ (R01061, EC 1.2.1.12). Catalysed by glyceraldehyde 3-phosphate dehydrogenase (phosphorylating): gap (RF683_02620).
Step 3: 3-Phospho-D-glyceroyl phosphate <=> 3-Phospho-D-glycerate. ATP + 3-Phospho-D-glycerate <=> ADP + 3-Phospho-D-glyceroyl phosphate (R01512, EC 2.7.2.3). Catalysed by phosphoglycerate kinase: RF683_10165.
Step 4: 3-Phospho-D-glycerate <=> 2-Phospho-D-glycerate. 2-Phospho-D-glycerate <=> 3-Phospho-D-glycerate (R01518, EC 5.4.2.12). Catalysed by 2,3-bisphosphoglycerate-independent phosphoglycerate mutase: gpmI (RF683_01870).
Step 5: 2-Phospho-D-glycerate <=> Phosphoenolpyruvate. 2-Phospho-D-glycerate <=> Phosphoenolpyruvate + H2O (R00658, EC 4.2.1.11). Catalysed by enolase 1/2/3: eno (RF683_08060).
Step 6: Phosphoenolpyruvate => Pyruvate. ATP + Pyruvate <=> ADP + Phosphoenolpyruvate (R00200, EC 2.7.1.40). Catalysed by pyruvate kinase: pyk (RF683_00365).

Glycine cleavage system (module M00621, complete in this genome):
Step 1: Glycine + Lipoylprotein <=> [Protein]-S8-aminomethyldihydrolipoyllysine + CO2 (R03425, EC 1.4.4.2). Catalysed by glycine cleavage system P protein (glycine dehydrogenase): gcvP (RF683_08355).
Step 2: [Protein]-S8-aminomethyldihydrolipoyllysine + Tetrahydrofolate <=> Dihydrolipoylprotein + 5,10-Methylenetetrahydrofolate + Ammonia (R04125, EC 2.1.2.10). Catalysed by glycine cleavage system T protein (aminomethyltransferase): gcvT (RF683_06855).
Step 3: Dihydrolipoylprotein => Lipoylprotein. Dihydrolipoylprotein + NAD+ <=> Lipoylprotein + NADH + H+ (R03815, EC 1.8.1.4). Catalysed by dihydrolipoyl dehydrogenase: lpdA (RF683_05145), lpdA (RF683_06815).
Step 4: From the substrate of step 2: Glycine + Tetrahydrofolate => Ammonia + 5,10-Methylenetetrahydrofolate. Glycine + Tetrahydrofolate + NAD+ <=> 5,10-Methylenetetrahydrofolate + Ammonia + CO2 + NADH + H+ (R01221, EC 1.4.1.27). Catalysed by glycine cleavage system P protein (glycine dehydrogenase): gcvP; dihydrolipoyl dehydrogenase: lpdA; glycine cleavage system T protein (aminomethyltransferase): gcvT; glycine cleavage system H protein: gcvH (RF683_09090).

Pentose phosphate pathway, non-oxidative phase, fructose-6P => ribose-5P (module M00007, complete in this genome):
Step 1: D-Fructose 6-phosphate + D-Glyceraldehyde 3-phosphate <=> D-Erythrose 4-phosphate + D-Xylulose 5-phosphate. Reaction R01067.
Step 2: D-Erythrose 4-phosphate + D-Fructose 6-phosphate <=> Sedoheptulose 7-phosphate + D-Glyceraldehyde 3-phosphate. Sedoheptulose 7-phosphate + D-Glyceraldehyde 3-phosphate <=> D-Erythrose 4-phosphate + D-Fructose 6-phosphate (R08575, EC 2.2.1.2). Catalysed by transaldolase: fsa (RF683_04115).
Step 3: Sedoheptulose 7-phosphate + D-Glyceraldehyde 3-phosphate <=> D-Ribose 5-phosphate + D-Xylulose 5-phosphate. Reaction R01641.
Step 4: D-Xylulose 5-phosphate <=> D-Ribulose 5-phosphate. D-Ribulose 5-phosphate <=> D-Xylulose 5-phosphate (R01529, EC 5.1.3.1). Catalysed by ribulose-phosphate 3-epimerase: rpe (RF683_01960).
Step 5: D-Ribulose 5-phosphate <=> D-Ribose 5-phosphate. D-Ribose 5-phosphate <=> D-Ribulose 5-phosphate (R01056, EC 5.3.1.6). Catalysed by ribose 5-phosphate isomerase B: rpiB (RF683_00010).

Glycolysis (Embden-Meyerhof pathway), glucose => pyruvate (module M00001, partly present):
Step 1: alpha-D-Glucose => alpha-D-Glucose 6-phosphate. Reaction R01786 or R02189 or R09085.
Step 2: alpha-D-Glucose 6-phosphate <=> D-Fructose 6-phosphate (R13199, EC 5.3.1.9). Catalysed by glucose-6-phosphate isomerase: pgi (RF683_00280).
Step 3: D-Fructose 6-phosphate => D-Fructose 1,6-bisphosphate. ATP + D-Fructose 6-phosphate <=> ADP + D-Fructose 1,6-bisphosphate (R00756, EC 2.7.1.11). Catalysed by 6-phosphofructokinase 1: pfkA (RF683_04545).
Step 4: D-Fructose 1,6-bisphosphate <=> Glycerone phosphate + D-Glyceraldehyde 3-phosphate (R01068, EC 4.1.2.13). Catalysed by fructose-bisphosphate aldolase, class II: fbaA (RF683_08520).
Step 5: Glycerone phosphate <=> D-Glyceraldehyde 3-phosphate. Reaction R01015 (tpiA), as in step 1 of module M00002.
Step 6: D-Glyceraldehyde 3-phosphate <=> 3-Phospho-D-glyceroyl phosphate. Reaction R01061 (gap), as in step 2 of module M00002.
Step 7: 3-Phospho-D-glyceroyl phosphate <=> 3-Phospho-D-glycerate. Reaction R01512 (RF683_10165), as in step 3 of module M00002.
Step 8: 3-Phospho-D-glycerate <=> 2-Phospho-D-glycerate. Reaction R01518 (gpmI), as in step 4 of module M00002.
Step 9: 2-Phospho-D-glycerate <=> Phosphoenolpyruvate. Reaction R00658 (eno), as in step 5 of module M00002.
Step 10: Phosphoenolpyruvate => Pyruvate. Reaction R00200 (pyk), as in step 6 of module M00002.

Reductive pentose phosphate cycle (Calvin cycle) (module M00165, partly present):
Step 1: CO2 + D-Ribulose 1,5-bisphosphate => 3-Phospho-D-glycerate. Reaction R00024.
Step 2: 3-Phospho-D-glycerate <=> 3-Phospho-D-glyceroyl phosphate. Reaction R01512 (RF683_10165), as in step 3 of module M00002.
Step 3: 3-Phospho-D-glyceroyl phosphate <=> D-Glyceraldehyde 3-phosphate. Reaction R01061 (gap), as in step 2 of module M00002.
Step 4: D-Glyceraldehyde 3-phosphate <=> Glycerone phosphate. Reaction R01015 (tpiA), as in step 1 of module M00002.
Step 5: D-Glyceraldehyde 3-phosphate + Glycerone phosphate <=> D-Fructose 1,6-bisphosphate. Reaction R01068 (fbaA), as in step 4 of module M00001.
Step 6: D-Fructose 1,6-bisphosphate => D-Fructose 6-phosphate. D-Fructose 1,6-bisphosphate + H2O <=> D-Fructose 6-phosphate + Orthophosphate (R00762, EC 3.1.3.11). Catalysed by fructose-1,6-bisphosphatase I: fbp (RF683_01535).
Step 7: D-Fructose 6-phosphate + D-Glyceraldehyde 3-phosphate <=> D-Erythrose 4-phosphate + D-Xylulose 5-phosphate. Reaction R01067.
Step 8: D-Erythrose 4-phosphate + Glycerone phosphate => Sedoheptulose 1,7-bisphosphate. Sedoheptulose 1,7-bisphosphate <=> Glycerone phosphate + D-Erythrose 4-phosphate (R01829, EC 4.1.2.13). Catalysed by fructose-bisphosphate aldolase, class II: fbaA.
Step 9: From the product of step 7: D-Erythrose 4-phosphate + D-Fructose 6-phosphate <=> Sedoheptulose 7-phosphate + D-Glyceraldehyde 3-phosphate. Reaction R08575 (fsa), as in step 2 of module M00007.
Step 10: From the product of step 8: Sedoheptulose 1,7-bisphosphate => Sedoheptulose 7-phosphate. Reaction R01845.
Step 11: Sedoheptulose 7-phosphate + D-Glyceraldehyde 3-phosphate <=> D-Ribose 5-phosphate + D-Xylulose 5-phosphate. Reaction R01641.
Step 12: D-Ribose 5-phosphate <=> D-Ribulose 5-phosphate. Reaction R01056 (rpiB), as in step 5 of module M00007.
Step 13: From the product of step 11: D-Xylulose 5-phosphate <=> D-Ribulose 5-phosphate. Reaction R01529 (rpe), as in step 4 of module M00007.
Step 14: D-Ribulose 5-phosphate => D-Ribulose 1,5-bisphosphate. Reaction R01523.

Propanoyl-CoA metabolism, propanoyl-CoA => succinyl-CoA (module M00741, partly present):
Step 1: Propanoyl-CoA => (S)-Methylmalonyl-CoA. Reaction R01859.
Step 2: (S)-Methylmalonyl-CoA => (R)-Methylmalonyl-CoA. (R)-Methylmalonyl-CoA <=> (S)-Methylmalonyl-CoA (R02765, EC 5.1.99.1). Catalysed by methylmalonyl-CoA/ethylmalonyl-CoA epimerase: mce (RF683_00975).
Step 3: (R)-Methylmalonyl-CoA <=> Succinyl-CoA (R00833, EC 5.4.99.2). Catalysed by methylmalonyl-CoA mutase: scpA (RF683_03350), RF683_03355.

Further reactions:
* Acetyl-CoA => Malonyl-CoA. ATP + Acetyl-CoA + HCO3- <=> ADP + Orthophosphate + Malonyl-CoA (R00742, EC 6.4.1.2). Catalysed by acetyl-CoA carboxylase, biotin carboxylase subunit: accC (RF683_00935); acetyl-CoA carboxylase carboxyl transferase subunit beta: accD (RF683_08515); acetyl-CoA carboxylase biotin carboxyl carrier protein: accB (RF683_00940).
* Fumarate <=> (S)-Malate. (S)-Malate <=> Fumarate + H2O (R01082, EC 4.2.1.2). Catalysed by fumarate hydratase, class I: RF683_00255.
* (S)-3-Hydroxybutanoyl-CoA <=> Acetoacetyl-CoA. (S)-3-Hydroxybutanoyl-CoA + NAD+ <=> Acetoacetyl-CoA + NADH + H+ (R01975, EC 1.1.1.35). Catalysed by 3-hydroxyacyl-CoA dehydrogenase: RF683_07060.
* Succinate <=> Succinyl-CoA. ATP + Succinate + CoA <=> ADP + Orthophosphate + Succinyl-CoA (R00405, EC 6.2.1.5). Catalysed by succinyl-CoA synthetase alpha subunit: sucD (RF683_04830); succinyl-CoA synthetase beta subunit: sucC (RF683_05760).
* (2S)-Ethylmalonyl-CoA <=> (2R)-Ethylmalonyl-CoA (R09979, EC 5.1.99.1). Catalysed by methylmalonyl-CoA/ethylmalonyl-CoA epimerase: mce.
* 2-Oxoglutarate <=> Isocitrate. Isocitrate + NADP+ <=> 2-Oxoglutarate + CO2 + NADPH + H+ (R00267, EC 1.1.1.42). Catalysed by isocitrate dehydrogenase: RF683_03490.
* Glycine => L-Serine. 5,10-Methylenetetrahydrofolate + Glycine + H2O <=> Tetrahydrofolate + L-Serine (R00945, EC 2.1.2.1). Catalysed by glycine hydroxymethyltransferase: glyA (RF683_05505).
* Acetate => Acetyl-CoA. ATP + Acetate + CoA <=> AMP + Diphosphate + Acetyl-CoA (R00235, EC 6.2.1.1). Catalysed by acetyl-CoA synthetase: acs (RF683_04755).
* 5,10-Methylenetetrahydrofolate => 5-Methyltetrahydrofolate. 5-Methyltetrahydrofolate + NAD+ <=> 5,10-Methylenetetrahydrofolate + NADH + H+ (R07168, EC 1.5.1.54). Catalysed by methylenetetrahydrofolate reductase (NADH): metF (RF683_08475).
* Oxaloacetate => Phosphoenolpyruvate. ATP + Oxaloacetate <=> ADP + Phosphoenolpyruvate + CO2 (R00341, EC 4.1.1.49). Catalysed by phosphoenolpyruvate carboxykinase (ATP): pckA (RF683_00660).
* 3-Phosphonooxypyruvate => O-Phospho-L-serine. O-Phospho-L-serine + 2-Oxoglutarate <=> 3-Phosphonooxypyruvate + L-Glutamate (R04173, EC 2.6.1.52). Catalysed by phosphoserine aminotransferase: serC (RF683_06370).
* Pyruvate => Acetyl-CoA. Pyruvate + CoA + NAD+ <=> Acetyl-CoA + CO2 + NADH + H+ (R00209, EC 1.2.1.104). Catalysed by pyruvate dehydrogenase E1 component subunit alpha: pdhA (RF683_07820); dihydrolipoyl dehydrogenase: lpdA.
* Crotonoyl-CoA => Butanoyl-CoA. Butanoyl-CoA + NAD+ <=> Crotonoyl-CoA + NADH + H+ (R01171, EC 1.3.1.44). Catalysed by enoyl-[acyl-carrier protein] reductase / trans-2-enoyl-CoA reductase (NAD+): RF683_06550.
* (S)-3-Hydroxybutanoyl-CoA <=> Acetoacetyl-CoA. (S)-3-Hydroxybutanoyl-CoA + NADP+ <=> Acetoacetyl-CoA + NADPH + H+ (R01976, EC 1.1.1.157). Catalysed by 3-hydroxybutyryl-CoA dehydrogenase: RF683_05790.
* 2-Oxoglutarate => Succinyl-CoA. 2-Oxoglutarate + CoA + NAD+ <=> Succinyl-CoA + CO2 + NADH + H+ (R08549, EC 1.2.1.105). Catalysed by dihydrolipoyl dehydrogenase: lpdA.
* alpha-D-Glucose 6-phosphate <=> beta-D-Fructose 6-phosphate (R02740, EC 5.3.1.9). Catalysed by glucose-6-phosphate isomerase: pgi.
* L-Serine => Ammonia + Pyruvate. L-Serine <=> Pyruvate + Ammonia (R00220, EC 4.3.1.19). Catalysed by threonine dehydratase: ilvA (RF683_05370).

Modules complete in this genome:
* Citrate cycle, first carbon oxidation, oxaloacetate => 2-oxoglutarate (M00010)
* Citrate cycle, second carbon oxidation, 2-oxoglutarate => oxaloacetate (M00011)
* Glycolysis, core module involving three-carbon compounds (M00002)
* Pentose phosphate pathway, non-oxidative phase, fructose-6P => ribose-5P (M00007)
* Glycine cleavage system (M00621)
